Alternate Carbon Metabolism in Corynebacterium phoceense MC1
Subsystem of EMBL GEMs Corynebacterium phoceense MC1, a genome-scale metabolic model of Corynebacterium phoceense MC1. It holds 63 reactions and 38 genes.
The model file names no subsystems; reactions are grouped by the subsystem or pathway that their identifiers have in BiGG, VMH, KEGG or MetaCyc, so a group may be only a fragment of its pathway.

- D-Ribulose 5-phosphate <=> D-Arabinose 5-phosphate in the cytosol. Arabinose-5-phosphate isomerase (EC 5.3.1.13), no gene assigned.
- Acetoacetate + Acetyl-CoA => Acetoacetyl-CoA + Acetate in the cytosol. Acetyl-CoA:acetoacetyl-CoA transferase (EC 2.8.3.8), no gene assigned.
- N-Acetyl-D-glucosamine 6-phosphate + H2O => Acetate + D-Glucosamine 6-phosphate in the cytosol. N-acetylglucosamine-6-phosphate deacetylase (EC 3.5.1.25), no gene assigned.
- D-Glyceraldehyde + H+ + NADH <=> Glycerol + NAD+ in the cytosol. Alcohol dehydrogenase (glycerol) (EC 1.1.1.72), encoded by WP_068801683.1.
- ATP + Glycerol => ADP + Glycerol 3-phosphate + H+ in the cytosol. Glycerol kinase (EC 2.7.1.30), encoded by glpK [WP_068801299_1].
- Glycerol 3-phosphate + NADP+ <=> Dihydroxyacetone phosphate + H+ + NADPH in the cytosol. Glycerol-3-phosphate dehydrogenase (NADP) (EC 1.1.1.94), no gene assigned.
- Dihydroxyacetone phosphate + H2O => Dihydroxyacetone + Phosphate in the cytosol. Alkaline phosphatase (EC 3.1.3.2), encoded by BN9444_RS13435 [WP_066492633_1].
- Glycerol 3-phosphate + H2O => Glycerol + Phosphate in the cytosol. Glycerol-3-phosphatase (EC 3.1.3.21), encoded by BN9444_RS01365 [WP_066493515_1] or BN9444_RS05500 [WP_066510578_1].
- H2O + NAD+ + Phenylacetaldehyde <=> 2 H+ + NADH + Phenylacetic acid in the cytosol. Aldehyde dehydrogenase (phenylacetaldehyde, NAD) (EC 1.2.1.5), encoded by BN9444_RS03910 [WP_068801440_1].
- H2O + NADP+ + Propanal => 2 H+ + NADPH + Propionate (n-C3:0) in the cytosol. Aldehyde dehydrogenase (propanal, NADP), encoded by exaC [WP_068801273_1].
- Butanal + H2O + NAD+ => Butyrate (n-C4:0) + 2 H+ + NADH in the cytosol. Aldehyde dehydrogenase (butanal, NAD), encoded by BN9444_RS03910 [WP_068801440_1].
- Butanal + H2O + Ferredoxin (oxidized form 4:2) <=> Butyrate (n-C4:0) + 3 H+ + Ferredoxin (reduced form 4:2) in the cytosol. Butyraldehyde:ferredoxin oxidoreductase, no gene assigned.
- 4-Methyl-2-oxopentanoate + CoA + Ferredoxin (oxidized form 4:2) <=> CO2 + H+ + Isovaleryl-CoA + Ferredoxin (reduced form 4:2) in the cytosol. 4-methyl-2-oxopentaoate dehydrogenase (ferredoxin), no gene assigned.
- 3-Methyl-2-oxobutanoate + CoA + Ferredoxin (oxidized form 4:2) <=> CO2 + H+ + Isobutyryl-CoA + Ferredoxin (reduced form 4:2) in the cytosol. 3-methyl-2-oxobutanoate dehydrogenase (ferredoxin), no gene assigned.
- Succinyl-CoA + 3-Methylbutanoic acid <=> Succinate + Isovaleryl-CoA in the cytosol. 3-oxoacid CoA-transferase (Succinyl-CoA: 3-methylbutanoate), no gene assigned.
- Methylisocitrate <=> Pyruvate + Succinate in the cytosol. Methylisocitrate lyase (EC 4.1.3.30), encoded by prpB [WP_068801588_1].
- Propanoyl-CoA + Succinate => Propionate (n-C3:0) + Succinyl-CoA in the cytosol. Propanoyl-CoA: succinate CoA-transferase (EC 2.8.3.1), encoded by BN9444_RS01630 [WP_068801317_1].
- Succinyl-CoA => (R)-Methylmalonyl-CoA in the cytosol. Methylmalonyl-CoA mutase (EC 5.4.99.2), no gene assigned.
- (R)-Methylmalonyl-CoA <=> (S)-Methylmalonyl-CoA in the cytosol. Methylmalonyl-CoA epimerase (EC 5.1.99.1), encoded by BN9444_RS00690 [WP_066512418_1].
- Cytidine + H2O => Cytosine + D-Ribose in the cytosol. Cytidine hydrolase (EC 3.2.2.8), encoded by BN9444_RS10175 [WP_066486678_1].
- ATP + D-Ribose => ADP + H+ + Alpha-D-Ribose 5-phosphate in the cytosol. Ribokinase (EC 2.7.1.15), encoded by BN9444_RS12395 [WP_068802030_1].
- H2O + Alpha-D-Ribose 5-phosphate => Phosphate + D-Ribose in the cytosol. Ribose 5-phosphate phosphatase, encoded by BN9444_RS01365 [WP_066493515_1] or BN9444_RS05500 [WP_066510578_1].
- 2,4-Dihydroxyhept-2-enedioate => Pyruvate + Succinic semialdehyde in the cytosol. 2,4-dihydroxyhept-2-ene-1,7-dioic acid aldolase (EC 4.1.2.52), no gene assigned.
- H2O + Sucrose 6-phosphate => D-Fructose + D-Glucose 6-phosphate in the cytosol. Beta-fructofuranosidase (EC 3.2.1.26), encoded by BN9444_RS00380 [WP_068801237_1] or BN9444_RS06890 [WP_068801646_1].
- ATP + D-Fructose => ADP + D-Fructose 6-phosphate + H+ in the cytosol. Hexokinase (D-fructose:ATP) (EC 2.7.1.4), encoded by BN9444_RS00385 [WP_066489052_1].
- D-Fructose 6-phosphate + H2O => D-Fructose + Phosphate in the cytosol. D-fructose 6-phosphate phosphatase, encoded by BN9444_RS01365 [WP_066493515_1] or BN9444_RS05500 [WP_066510578_1].
- D-Mannose 6-phosphate <=> D-Fructose 6-phosphate in the cytosol. Mannose-6-phosphate isomerase (EC 5.3.1.8), encoded by manA [WP_066511652_1].
- D-Glucose 1-phosphate <=> D-Glucose 6-phosphate in the cytosol. Phosphoglucomutase (EC 5.4.2.5), encoded by pgm [WP_066513074_1].
- D-Glucose 6-phosphate + UDPglucose => H+ + Alpha,alpha'-Trehalose 6-phosphate + UDP in the cytosol. Alpha,alpha-trehalose-phosphate synthase (UDP-forming) (EC 2.4.1.15), encoded by BN9444_RS01850 [WP_068801331_1].
- H2O + Alpha,alpha'-Trehalose 6-phosphate => D-Glucose 6-phosphate + D-Glucose in the cytosol. Trehalose-6-phosphate hydrolase (EC 3.2.1.93), encoded by BN9444_RS07295 [WP_068801673_1].
- H2O + Alpha,alpha'-Trehalose 6-phosphate => Phosphate + Trehalose in the cytosol. Trehalose-phosphatase (EC 3.1.3.12), encoded by otsB [WP_068801332_1].
- Trehalose <=> Maltose in the cytosol. Maltose trehalose isomerase (EC 5.4.99.16), encoded by treS [WP_066485144_1].
- Maltose + Maltotriose => D-Glucose + Maltotetraose in the cytosol. Amylomaltase (maltotriose) (EC 2.4.1.25), encoded by WP_084759309.1.
- Maltose + Maltotetraose => D-Glucose + Maltopentaose in the cytosol. Amylomaltase (maltotetraose) (EC 2.4.1.25), encoded by WP_084759309.1.
- Maltose + Maltopentaose => D-Glucose + Maltohexaose in the cytosol. Amylomaltase (maltopentaose) (EC 2.4.1.25), encoded by WP_084759309.1.
- Maltose + Maltohexaose => D-Glucose + Maltoheptaose in the cytosol. Amylomaltase (maltohexaose) (EC 2.4.1.25), encoded by WP_084759309.1.
- H2O + Maltoheptaose => D-Glucose + Maltohexaose in the cytosol. Maltodextrin glucosidase (maltoheptaose) (EC 3.2.1.20), no gene assigned.
- Maltohexaose + Phosphate <=> D-Glucose 1-phosphate + Maltopentaose in the cytosol. Maltodextrin phosphorylase (maltohexaose) (EC 2.4.1.1), no gene assigned.
- Maltopentaose + Phosphate <=> D-Glucose 1-phosphate + Maltotetraose in the cytosol. Maltodextrin phosphorylase (maltopentaose) (EC 2.4.1.1), no gene assigned.
- Alpha-D-Galactose 1-phosphate + UDPglucose <=> D-Glucose 1-phosphate + UDPgalactose in the cytosol. UDPglucose--hexose-1-phosphate uridylyltransferase (EC 2.7.7.12), encoded by BN9444_RS10275 [WP_068801859_1].
- UDPglucose <=> UDPgalactose in the cytosol. UDPglucose 4-epimerase (EC 5.1.3.2), encoded by galE [WP_066486471_1] or BN9444_RS11695 [WP_068801972_1].
- H2O + Maltotetraose => D-Glucose + Maltotriose in the cytosol. Maltodextrin glucosidase (maltotetraose), no gene assigned.
- H2O + Maltotriose => D-Glucose + Maltose in the cytosol. Maltodextrin glucosidase (maltotriose) (EC 3.2.1.20), no gene assigned.
- ATP + D-Fructose 1-phosphate => ADP + D-Fructose 1,6-bisphosphate + H+ in the cytosol. Fructose-1-phosphate kinase (EC 2.7.1.56), encoded by BN9444_RS09915 [WP_066510088_1].
- ATP + D-Galactose <=> ADP + Alpha-D-Galactose 1-phosphate + H+ in the cytosol. Galactokinase (EC 2.7.1.6), encoded by galK [WP_066491794_1].
- H+ + Hydroxypyruvate + NADH => (R)-Glycerate + NAD+ in the cytosol. Hydroxypyruvate reductase (NADH) (EC 1.1.1.81), encoded by BN9444_RS12095 [WP_068802002_1].
- H+ + Hydroxypyruvate + NADPH => (R)-Glycerate + NADP+ in the cytosol. Hydroxypyruvate reductase (NADPH) (EC 1.1.1.81), encoded by BN9444_RS12095 [WP_068802002_1].
- H2O + Lactose => D-Galactose + D-Glucose in the periplasm. B-galactosidase (EC 3.2.1.23), no gene assigned.
- H2O + L-Lactaldehyde + NAD+ => 2 H+ + L-Lactate + NADH in the cytosol. Lactaldehyde dehydrogenase (EC 1.2.1.22), encoded by exaC [WP_068801273_1] or BN9444_RS03910 [WP_068801440_1] or WP_068801683.1.
- 2-Oxobutanoate + CoA => Formate + Propanoyl-CoA in the cytosol. 2-Oxobutanoate formate lyase (EC 2.3.1.54), encoded by pflB [WP_066491537_1] or (pflB [WP_066491537_1] and pflA [WP_068802123_1]).
- H2O + Oxaloacetate + Propanoyl-CoA => 2-Methylcitrate + CoA + H+ in the cytosol. 2-methylcitrate synthase (EC 2.3.3.5), no gene assigned.
- 2-Methylcitrate => Cis-2-Methylaconitate + H2O in the cytosol. 2-methylcitrate dehydratase (EC 4.2.1.79), encoded by BN9444_RS05995 [WP_068801589_1].
- Cis-2-Methylaconitate + H2O <=> Methylisocitrate in the cytosol. 2-methylisocitrate dehydratase (EC 4.2.1.99), no gene assigned.
- H+ + Oxalyl-CoA => CO2 + Formyl-CoA in the cytosol. Oxalyl-CoA decarboxylase (EC 4.1.1.8), no gene assigned.
- 2-Phosphoglycolate + H2O => Glycolate + Phosphate in the cytosol. Phosphoglycolate phosphatase (EC 3.1.3.18), encoded by BN9444_RS12220 [WP_066511315_1] or BN9444_RS08690 [WP_068801780_1].
- D-Mannose 1-phosphate <=> D-Mannose 6-phosphate in the cytosol. Phosphomannomutase (EC 5.4.2.8), encoded by glmM [WP_068801224_1] or BN9444_RS02125 [WP_068801358_1] or BN9444_RS04365 [WP_068801491_1].
- H2O + D-Mannose 6-phosphate => D-Mannose + Phosphate in the cytosol. Mannose 6-phosphate phosphatase, encoded by BN9444_RS08235 [WP_066489238_1] or BN9444_RS01365 [WP_066493515_1] or BN9444_RS05500 [WP_066510578_1].
- 2-Deoxy-D-ribose 1-phosphate <=> 2-Deoxy-D-ribose 5-phosphate in the cytosol. Phosphopentomutase 2 (deoxyribose) (EC 5.4.2.7), no gene assigned.
- 2-Deoxy-D-ribose 5-phosphate => Acetaldehyde + Glyceraldehyde 3-phosphate in the cytosol. Deoxyribose-phosphate aldolase (EC 4.1.2.4), encoded by deoC [WP_068801357_1].
- Acetaldehyde + H2O + NAD+ => Acetate + 2 H+ + NADH in the cytosol. Aldehyde dehydrogenase (acetaldehyde, NAD) (EC 1.2.1.5), encoded by exaC [WP_068801273_1] or BN9444_RS03910 [WP_068801440_1].
- Acetaldehyde + H2O + NADP+ => Acetate + 2 H+ + NADPH in the cytosol. Aldehyde dehydrogenase (acetaldehyde, NADP) (EC 1.2.1.5), encoded by exaC [WP_068801273_1].
- H2O + Sucrose => D-Fructose + D-Glucose in the cytosol. Sucrose hydrolyzing enzyme (EC 3.2.1.48), encoded by BN9444_RS00380 [WP_068801237_1] or BN9444_RS06890 [WP_068801646_1].
- H2O + Uridine => D-Ribose + Uracil in the cytosol. Uridine hydrolase (EC 3.2.2.3), encoded by BN9444_RS10175 [WP_066486678_1].